Bifidobacterium longum DJO10A (maitevs/proyecto_redes): Histidine metabolism
Organism: Bifidobacterium longum DJO10A
12 reactions and 11 genes.
The model file names no subsystems; reactions are grouped by the subsystem or pathway that their identifiers have in BiGG, VMH, KEGG or MetaCyc, so a group may be only a fragment of its pathway.

- H2O + L-Histidinol + 2 NAD+ → 3 H+ + L-histidine + 2 NADH in the cytosol. Histidinol dehydrogenase (EC 1.1.1.23), encoded by 6666666_58915_peg_178.
- L-histidine → Ammonium + Urocanate in the cytosol. Histidase, encoded by 6666666_58915_peg_1637.
- ATP-energy + Alpha-D-ribose 5-phosphate ⇌ AMP + H+ + 5-Phospho-alpha-D-ribose 1-diphosphate in the cytosol. Phosphoribosylpyrophosphate Synthetase (EC 2.7.6.1), encoded by 6666666_58915_peg_1263 or 6666666_58915_peg_754.
- ATP-energy + 5-Phospho-alpha-D-ribose 1-diphosphate → Diphosphate + 1-(5-Phosphoribosyl)-ATP in the cytosol. ATP phosphoribosyltransferase (EC 2.4.2.17), encoded by 6666666_58915_peg_503.
- H2O + 1-(5-Phosphoribosyl)-ATP → H+ + Diphosphate + 1-(5-Phosphoribosyl)-AMP in the cytosol. Phosphoribosyl-ATP pyrophosphatase (EC 3.6.1.31), encoded by 6666666_58915_peg_504 and 6666666_58915_peg_439.
- H2O + 1-(5-Phosphoribosyl)-AMP → 1-(5-Phosphoribosyl)-5-[(5-phosphoribosylamino)methylideneamino]imidazole-4-carboxamide in the cytosol. Phosphoribosyl-AMP cyclohydrolase (EC 3.5.4.19), encoded by 6666666_58915_peg_504 and 6666666_58915_peg_439.
- 1-(5-Phosphoribosyl)-5-[(5-phosphoribosylamino)methylideneamino]imidazole-4-carboxamide ⇌ 5-[(5-phospho-1-deoxyribulos-1-ylamino)methylideneamino]-1-(5-phosphoribosyl)imidazole-4-carboxamide in the cytosol. 1-(5-phosphoribosyl)-5-[(5-phosphoribosylamino)methylideneamino)imidazole-4-carboxamide isomerase (EC 5.3.1.16), encoded by 6666666_58915_peg_183.
- L-glutamine + 5-[(5-phospho-1-deoxyribulos-1-ylamino)methylideneamino]-1-(5-phosphoribosyl)imidazole-4-carboxamide → 5-Amino-1-(5-Phospho-D-ribosyl)imidazole-4-carboxamide + D-erythro-1-(Imidazol-4-yl)glycerol 3-phosphate + L-glutamate + H+ in the cytosol. Imidazole-glycerol-3-phosphate synthase (EC 2.4.2.-, 4.1.3.-, 4.3.2.), encoded by 6666666_58915_peg_182.
- D-erythro-1-(Imidazol-4-yl)glycerol 3-phosphate → H2O + 3-(Imidazol-4-yl)-2-oxopropyl phosphate in the cytosol. Imidazoleglycerol-phosphate dehydratase (EC 4.2.1.19), encoded by 6666666_58915_peg_180.
- H2O + Imidazole-4-acetaldehyde + NAD+ → 2 H+ + Imidazol-4-ylacetate + NADH in the cytosol. Imidazole Acetaldeyde Dehydrogenase (EC 1.2.1.3), encoded by 6666666_58915_peg_919.
- L-Histidinol + NAD+ ⇌ H+ + L-Histidinal + NADH in the cytosol. L-histidinol:NAD+ oxidoreductase, encoded by 6666666_58915_peg_178.
- H2O + L-Histidinal + NAD+ → 2 H+ + L-histidine + NADH in the cytosol. L-histidinal:NAD+ oxidoreductase, encoded by 6666666_58915_peg_178.